KBase model GCF_000271665.2: Arginine and proline metabolism
Organism: Pelosinus fermentans JBW45
19 reactions and 24 genes.
The model file names no subsystems; reactions are grouped by the subsystem or pathway that their identifiers have in BiGG, VMH, KEGG or MetaCyc, so a group may be only a fragment of its pathway.

1. N2-Acetyl-L-ornithine:2-oxoglutarate aminotransferase, EC 2.6.1.11
   2-Oxoglutarate + N-Acetylornithine ⇌ L-Glutamate + 2-Acetamido-5-oxopentanoate  (cytosol)
   Genes: JBW_RS13775 and JBW_RS18915

2. ATP:L-glutamate 5-phosphotransferase, EC 2.7.2.11
   ATP + L-Glutamate ⇌ ADP + L-Glutamyl 5-phosphate  (cytosol)
   Genes: JBW_RS08720

3. L-glutamate-5-semialdehyde:NADP+ 5-oxidoreductase (phosphorylating), EC 1.2.1.41
   NADPH + H+ + L-Glutamyl 5-phosphate → NADP + Phosphate + L-Glutamate5-semialdehyde  (cytosol)
   Genes: JBW_RS08725

4. L-glutamate 5-semialdehyde dehydratase (spontaneous)
   L-Glutamate5-semialdehyde → H2O + H+ + 1-Pyrroline-5-carboxylate  (cytosol)

5. L-Proline:NADP+ 5-oxidoreductase, EC 1.5.1.2
   NADP + L-Proline ⇌ NADPH + 2 H+ + 1-Pyrroline-5-carboxylate  (cytosol)
   Genes: JBW_RS10225

6. L-Proline:NAD+ 5-oxidoreductase, EC 1.5.1.2
   NAD + L-Proline ⇌ NADH + 2 H+ + 1-Pyrroline-5-carboxylate  (cytosol)
   Genes: JBW_RS10225

7. L-Glutamate 5-semialdehyde:NAD+ oxidoreductase, EC 1.2.1.88, 1.5.1.12
   H2O + NAD + L-Glutamate5-semialdehyde → NADH + L-Glutamate + 2 H+  (cytosol)
   Genes: JBW_RS06990

8. Acetyl-CoA:L-glutamate N-acetyltransferase, EC 2.3.1.1
   Acetyl-CoA + L-Glutamate → CoA + H+ + N-Acetyl-L-glutamate  (cytosol)
   Genes: JBW_RS18925 and JBW_RS06270 and JBW_RS19815 and JBW_RS06135

9. N2-Acetyl-L-ornithine:L-glutamate N-acetyltransferase, EC 2.3.1.35
   L-Glutamate + N-Acetylornithine ⇌ Ornithine + N-Acetyl-L-glutamate  (cytosol)
   Genes: JBW_RS18925 and JBW_RS06270 and JBW_RS06135

10. L-ornithine carboxy-lyase (putrescine-forming), EC 4.1.1.17
   Ornithine + H+ → CO2 + Putrescine  (cytosol)
   Genes: JBW_RS02395

11. N2-Acetyl-L-ornithine amidohydrolase, EC 3.5.1.14, 3.5.1.16
   H2O + N-Acetylornithine ⇌ Acetate + Ornithine  (cytosol)
   Genes: JBW_RS12545 and JBW_RS21975

12. Carbamoyl-phosphate:L-ornithine carbamoyltransferase, EC 2.1.3.3
   Ornithine + Carbamoylphosphate → Phosphate + H+ + Citrulline  (cytosol)
   Genes: JBW_RS12540 and JBW_RS18910

13. ATP:N-acetyl-L-glutamate 5-phosphotransferase, EC 2.7.2.8
   ATP + N-Acetyl-L-glutamate ⇌ ADP + n-acetylglutamyl-phosphate  (cytosol)
   Genes: JBW_RS18920

14. N-acetyl-L-glutamate-5-semialdehyde:NADP+ 5-oxidoreductase (phosphrylating), EC 1.2.1.38
   NADPH + H+ + n-acetylglutamyl-phosphate → NADP + Phosphate + 2-Acetamido-5-oxopentanoate  (cytosol)
   Genes: JBW_RS18930

15. L-arginine carboxy-lyase (agmatine-forming), EC 4.1.1.19
   L-Arginine + H+ → CO2 + Agmatine  (cytosol)
   Genes: JBW_RS02415 and JBW_RS02395

16. L-Arginine amidinohydrolase, EC 3.5.3.1
   H2O + L-Arginine → Ornithine + Urea  (cytosol)
   Genes: JBW_RS22775

17. 4-Aminobutyraldehyde:NAD+ oxidoreductase, EC 1.2.1.3
   H2O + NADP + 4-Aminobutanal → NADPH + 2 H+ + GABA  (cytosol)
   Genes: JBW_RS22410

18. 4-aminobutanal:NAD+ 1-oxidoreductase, EC 1.2.1.-, 1.2.1.19, 1.2.1.3
   H2O + NAD + 4-Aminobutanal → NADH + 2 H+ + GABA  (cytosol)
   Genes: JBW_RS22410

19. Urea-1-carboxylate amidohydrolase, EC 3.5.1.54
   H2O + 3 H+ + Allophanate → 2 CO2 + 2 NH3  (cytosol)
   Genes: JBW_RS01835 and JBW_RS01830 and JBW_RS01810 and JBW_RS01805

Genes: JBW_RS08720, JBW_RS18925, JBW_RS06270, JBW_RS19815, JBW_RS06135, JBW_RS02395, JBW_RS13775, JBW_RS18915, JBW_RS02415, JBW_RS18920, JBW_RS22775, JBW_RS10225, JBW_RS12545, JBW_RS21975, JBW_RS22410, JBW_RS08725, JBW_RS18930, JBW_RS06990, JBW_RS01835, JBW_RS01830, JBW_RS01810, JBW_RS01805, JBW_RS12540, JBW_RS18910